# Cardiolipin Biosynthesis CL(20:4(5Z,8Z,11Z,14Z)/18:2(9Z,12Z)/16:0/18:2(9Z,11Z)) (SMP0324852)

Organism: Mus musculus
Category: Metabolite Pathway / Metabolic

## Reactions among these elements
1. Dihydroxyacetone phosphate + NADH => Glycerol 3-phosphate + NAD; enzyme: Glycerol-3-phosphate dehydrogenase [NAD(+)], cytoplasmic (Gpd1)
2. Arachidonyl-CoA + Glycerol 3-phosphate => Coenzyme A + LysoPA(20:4(5Z,8Z,11Z,14Z)/0:0); enzyme: Glycerol-3-phosphate acyltransferase (Gpam)
3. LysoPA(20:4(5Z,8Z,11Z,14Z)/0:0) + Linoleoyl-CoA => PA(20:4(5Z,8Z,11Z,14Z)/18:2(9Z,12Z)) + Coenzyme A; enzyme: 1-Acyl-sn-glycerol-3-phosphate acyltransferase epsilon (Agpat5)
4. Cytidine triphosphate + PA(20:4(5Z,8Z,11Z,14Z)/18:2(9Z,12Z)) => Pyrophosphate + CDP-DG(20:4(5Z,8Z,11Z,14Z)/18:2(9Z,12Z)); enzyme: Phosphatidate cytidylyltransferase 2 (Cds2)
5. CDP-DG(20:4(5Z,8Z,11Z,14Z)/18:2(9Z,12Z)) + Glycerol 3-phosphate => PGP(20:4(5Z,8Z,11Z,14Z)/18:2(9Z,12Z)) + Cytidine monophosphate; enzyme: CDP-diacylglycerol--glycerol-3-phosphate 3-phosphatidyltransferase, mitochondrial (Pgs1)

## Proteins
Glycerol-3-phosphate dehydrogenase [NAD(+)], cytoplasmic (Gpd1, P13707); Glycerol-3-phosphate dehydrogenase [NAD(+)], cytoplasmic (Gpd1, Q5DTS5); 1-Acyl-sn-glycerol-3-phosphate acyltransferase epsilon (Agpat5, Q9D1E8); 1-acyl-sn-glycerol-3-phosphate acyltransferase epsilon (Agpat5, Q8CGN6); Phosphatidate cytidylyltransferase 2 (Cds2, Q99L43); Phosphatidate cytidylyltransferase 2 (Cds2, Q6NSU1); CDP-diacylglycerol--glycerol-3-phosphate 3-phosphatidyltransferase, mitochondrial (Pgs1, Q8BHF7); CDP-diacylglycerol--glycerol-3-phosphate 3-phosphatidyltransferase, mitochondrial (Pgs1, Q8R4R7); Phosphatidylglycerophosphatase and protein-tyrosine phosphatase 1 (Ptpmt1, Q66GT5); Phosphatidylglycerophosphatase and protein-tyrosine phosphatase 1 (Ptpmt1, Q9D622); Glycerol-3-phosphate acyltransferase; Cardiolipin synthase

## Genes in the diagram
Gpam, Crls1

## Metabolites
Arachidonyl-CoA; CDP-DG(20:4(5Z,8Z,11Z,14Z)/18:2(9Z,12Z)); Coenzyme A; Cytidine monophosphate; Cytidine triphosphate; Dihydroxyacetone phosphate; Glycerol 3-phosphate; Hydrogen Ion; Linoleoyl-CoA; LysoPA(20:4(5Z,8Z,11Z,14Z)/0:0); NAD; NADH; PA(20:4(5Z,8Z,11Z,14Z)/18:2(9Z,12Z)); PG(16:0/16:0); PGP(20:4(5Z,8Z,11Z,14Z)/18:2(9Z,12Z)); Phosphate; Pyrophosphate; Water

## Description
Cardiolipin (CL) is an important component of the inner mitochondrial membrane where it constitutes about 20% of the total lipid composition. It is essential for the optimal function of numerous enzymes that are involved in mitochondrial energy metabolism (Wikipedia). Cardiolipin biosynthesis occurs mainly in the mitochondria, but there also exists an alternative synthesis route for CDP-diacylglycerol that takes place in the endoplasmic reticulum. This second route may supplement this pathway. All membrane-localized enzymes are coloured dark green in the image. First, dihydroxyacetone phosphate (or glycerone phosphate) from glycolysis is used by the cytosolic enzyme glycerol-3-phosphate dehydrogenase [NAD(+)] to synthesize sn-glycerol 3-phosphate. Second, the mitochondrial outer membrane enzyme glycerol-3-phosphate acyltransferase esterifies an acyl-group to the sn-1 position of sn-glycerol 3-phosphate to form 1-acyl-sn-glycerol 3-phosphate (lysophosphatidic acid or LPA). Third, the enzyme 1-acyl-sn-glycerol-3-phosphate acyltransferase converts LPA into phosphatidic acid (PA or 1,2-diacyl-sn-glycerol 3-phosphate) by esterifying an acyl-group to the sn-2 position of the glycerol backbone. PA is then transferred to the inner mitochondrial membrane to continue cardiolipin synthesis. Fourth, magnesium-dependent phosphatidate cytidylyltransferase catalyzes the conversion of PA into CDP-diacylglycerol. Fifth, CDP-diacylglycerol--glycerol-3-phosphate 3-phosphatidyltransferase synthesizes phosphatidylglycerophosphate (PGP). Sixth, phosphatidylglycerophosphatase and protein-tyrosine phosphatase dephosphorylates PGP to form phosphatidylglycerol (PG). Last, cardiolipin synthase catalyzes the synthesis of cardiolipin by transferring a phosphatidyl group from a second CDP-diacylglycerol to PG. It requires a divalent metal cation cofactor.

## References
PMID 3027100, PMID 3755721, PMID 3015943, PMID 1721057, PMID 16682971, PMID 16141072